Dethiosulfovibrio_0 (cgj-tang/MAMBO_MCMC_run): Lysine degradation
Organism: Dethiosulfovibrio peptidovorans DSM 11002
5 reactions and 4 genes.
The model file names no subsystems; reactions are grouped by the subsystem or pathway that their identifiers have in BiGG, VMH, KEGG or MetaCyc, so a group may be only a fragment of its pathway.

- L-3-Aminobutyryl-CoA <=> NH3 + H+ + Crotonyl-CoA in the cytosol_0. L-3-Aminobutyryl-CoA ammonia-lyase (EC 4.3.1.14), encoded by fig|469381.5.peg.1464.
- 2-Oxo-6-aminocaproate => H2O + H+ + delta1-Piperideine-2-carboxylate in the cytosol_0. 6-Amino-2-oxohexanoate cyclation, encoded by unknown gene.
- Butyryl-CoA + Acetoacetate <=> Butyrate + Acetoacetyl-CoA in the cytosol_0. Butanoyl-CoA:acetoacetate CoA-transferase (EC 2.8.3.9), encoded by fig|469381.5.peg.1105.
- D-Lysine <=> 2,5-Diaminohexanoate in the cytosol_0. D-2,6-Diaminohexanoic acid 5,6-aminomutase (EC 5.4.3.4), encoded by fig|469381.5.peg.746.
- H2O + NADP + Lysopine <=> NADPH + Pyruvate + L-Lysine + H+ in the cytosol_0. N2 D 1 carboxylethyl L lysine NADP oxidoreductase L lysine forming (EC 1.5.1.16), encoded by fig|469381.5.peg.976.